1298594.4 (emmamglass/ProbioticsAndWomensHealth): Glycolysis / Gluconeogenesis
Organism: Veillonella denticariosi JCM 15641
20 reactions and 27 genes.
The model file names no subsystems; reactions are grouped by the subsystem or pathway that their identifiers have in BiGG, VMH, KEGG or MetaCyc, so a group may be only a fragment of its pathway.
The model names genes by KEGG entries, such as dsd:GD606_04755. These are probably homologs, not this organism's own genes.

- 3-Phosphoglycerate + ATP ⇌ 1,3-Bisphospho-D-glycerate + ADP in the cytosol. 3-PGK (EC 2.7.2.3), encoded by dsd:GD606_04755 or vrm:44547418_01158.
- Glyceraldehyde3-phosphate + NAD + Phosphate ⇌ NADH + H+ + 1,3-Bisphospho-D-glycerate in the cytosol. 3-phosphoglyceraldehyde dehydrogenase (EC 1.2.1.12, 1.2.1.59), encoded by vrm:44547418_01159.
- Dihydrolipoamide-E + NAD ⇌ Enzyme N6-(lipoyl)lysine + NADH + H+ in the cytosol. Enzyme N6-(Dihydrolipoyl)Lysine:Nad+ Oxidoreductase; Dihydrolipoyl Dehydrogenase (EC 1.8.1.4), encoded by tpe:Tpen_1824.
- Glucose-1-phosphate ⇌ D-glucose-6-phosphate in the cytosol. Phosphoglucomutase (EC 5.4.2.2, 5.4.2.5), encoded by salx:SALLE_v1c03860 or vrm:44547418_01646.
- D-glucose-6-phosphate ⇌ beta-D-Glucose 6-phosphate in the cytosol. Glucose-6-Phosphate Isomerase (EC 5.1.3.15, 5.3.1.9), encoded by vrm:44547418_00679.
- beta-D-Glucose 6-phosphate ⇌ D-fructose-6-phosphate in the cytosol. Glucose-6-Phosphate Isomerase (EC 5.3.1.9), encoded by vrm:44547418_00679.
- NAD + L-Lactate ⇌ NADH + Pyruvate + H+ in the cytosol. (S)-Lactate:NAD+ oxidoreductase (EC 1.1.1.27), encoded by vrm:44547418_00518.
- CoA + Pyruvate + 2 Oxidizedferredoxin ⇌ CO2 + Acetyl-CoA + 2 Reducedferredoxin + H+ in the cytosol. pyruvate synthase (EC 1.2.7.-, 1.2.7.1), encoded by vrm:44547418_01554 or ruk:A4V00_00605 or vrm:44547418_01555 or vrm:44547418_01482.
- Pyruvate + TPP + H+ → CO2 + 2-Hydroxyethyl-ThPP in the cytosol. pyruvate dehydrogenase E1 component alpha subunit (EC 1.2.4.1, 2.2.1.6, 4.1.1.1), encoded by vrm:44547418_01515 or vrm:44547418_01396 or vrm:44547418_01516 or vrm:44547418_01395.
- ADP + Phosphoenolpyruvate + H+ ⇌ ATP + Pyruvate in the cytosol. ATP:pyruvate 2-O-phosphotransferase (EC 2.7.1.40), encoded by vrm:44547418_01491.
- Ethanol + NAD ⇌ NADH + H+ + Acetaldehyde in the cytosol. ALCOHOL-DEHYDROG-RXN (EC 1.1.1.1, 1.1.1.71), encoded by toc:Toce_0214.
- H2O + NAD + Acetaldehyde ⇌ NADH + Acetate + 2 H+ in the cytosol. Aldehyde Dehydrogenase, Putative (Aldh) (EC 1.2.1.3, 1.2.1.5), encoded by vrm:44547418_01474.
- 3-Phosphoglycerate ⇌ 2-Phospho-D-glycerate in the cytosol. 2-Phospho-D-glycerate 2,3-phosphomutase (EC 5.4.2.1, 5.4.2.11, 5.4.2.12), encoded by vrm:44547418_01156.
- 2-Phospho-D-glycerate ⇌ Phosphoenolpyruvate + H2O in the cytosol. 14-3-2-protein (EC 4.2.1.11), encoded by vrm:44547418_01155.
- ATP + Oxaloacetate ⇌ ADP + CO2 + Phosphoenolpyruvate in the cytosol. ATP:oxaloacetate carboxy-lyase (transphosphorylating) (EC 4.1.1.49), encoded by vrm:44547418_00229.
- 6-O-phosphonato-alpha-D-glucopyranose ⇌ 6-O-phosphonato-beta-D-fructofuranose in the cytosol. RXN-6182 (EC 5.3.1.9), encoded by vrm:44547418_00679.
- ATP + 6-O-phosphonato-beta-D-fructofuranose ⇌ ADP + H+ + 1,6-di-O-phosphonato-beta-D-fructofuranose in the cytosol. 6-phosphofructokinase (EC 2.7.1.11), encoded by vrm:44547418_01088.
- 1,6-di-O-phosphonato-beta-D-fructofuranose ⇌ Glycerone-phosphate + Glyceraldehyde3-phosphate in the cytosol. 1,6-Diphosphofructose aldolase (EC 4.1.2.13), encoded by scj:SCANT_v1c09820 or vrm:44547418_01220.
- Glyceraldehyde3-phosphate ⇌ Glycerone-phosphate in the cytosol. Triosephosphate Isomerase (EC 5.3.1.1), encoded by vrm:44547418_01157.
- H2O + 1,6-di-O-phosphonato-beta-D-fructofuranose ⇌ Phosphate + 6-O-phosphonato-beta-D-fructofuranose in the cytosol. D-fructose 1,6-diphosphatase (EC 3.1.3.11), encoded by vrm:44547418_00538.

Genes: vrm:44547418_01554, ruk:A4V00_00605, vrm:44547418_01555, vrm:44547418_01482, dsd:GD606_04755, vrm:44547418_01158, vrm:44547418_01155, vrm:44547418_01515, vrm:44547418_01396, vrm:44547418_01516, vrm:44547418_01395, vrm:44547418_01159, tpe:Tpen_1824, salx:SALLE_v1c03860, vrm:44547418_01646, vrm:44547418_00518, vrm:44547418_01157, scj:SCANT_v1c09820, vrm:44547418_01220, toc:Toce_0214, vrm:44547418_01088, vrm:44547418_01491, vrm:44547418_01156, vrm:44547418_01474, vrm:44547418_00538, vrm:44547418_00679, vrm:44547418_00229